Nitrogen metabolism in Escherichia coli 90 2281
Subsystem of AGORA2 Escherichia coli 90 2281, a genome-scale metabolic model of Escherichia coli 90 2281, version 2.01. It holds 7 reactions and 6 genes.

reaction | equation | compartment | EC | gene rule | PMID
CBMTHL: carbamate hydro-lyase | Cyanate + H2O → Carbamate | cytosol | 4.2.1.104 | WP_000616247.1 or BC09_RS21725 | -
CBMTHL2: carbamate hydro-lyase | Carbamate + 2 H+ ⇌ CO2 + Ammonium | cytosol | 4.2.1.104 | WP_000616247.1 or BC09_RS21725 | -
CYNTCNL: Cyanate C-N-lyase | Cyanate + H+ + Bicarbonate ⇌ Carbamate + CO2 | cytosol | - | WP_000616247.1 or BC09_RS21725 | -
HAMNOR: NADH:hydroxylamine oxidoreductase | H2O + NAD+ + Ammonium ⇌ 2 H+ + Hydroxylamine + NADH | cytosol | - | BC09_RS18890 or WP_000458817.1 | -
NODOx: nitric oxide dioxygenase | NADH + 2 Nitric oxide + 2 O2 → H+ + NAD+ + 2 Nitrate | cytosol | 1.14.12.17 | 1005402.3.3399_88.peg | -
NODOy: nitric oxide dioxygenase | NADPH + 2 Nitric oxide + 2 O2 → H+ + NADP+ + 2 Nitrate | cytosol | 1.14.12.17 | 1005402.3.3399_88.peg | -
UGLYCH: Ureidoglycolate hydrolase | H2O + 2 H+ + (-)-Ureidoglycolate → CO2 + glyoxylate + 2 Ammonium | cytosol | 3.5.3.19 | BC09_RS20865 | -

Genes: WP_000616247.1, BC09_RS21725, BC09_RS18890, WP_000458817.1, 1005402.3.3399_88.peg, BC09_RS20865